One subsystem of AGORA2 Escherichia coli PA42, a genome-scale metabolic model of Escherichia coli PA42, version 2.01: 3 reactions and 2 genes.

reaction | equation | compartment | EC | gene rule | PMID
6, 7-Dihydropteridine Reductase | 6,7-dihydrobiopterin + proton + Nicotinamide adenine dinucleotide - reduced -> Nicotinamide adenine dinucleotide + 5,6,7,8-tetrahydrobiopterin | cytosol | 1.5.1.34 | ECPA42_RS21315 | -
GTP Cyclohydrolase I | GTP + Water -> 7,8-dihydroneopterin 3-triphosphate(4-) + Formate + proton | cytosol | 3.5.4.16 | 1005510.3.3088_1.peg | -
NADPH:6, 7-Dihydropteridine Oxidoreductase Ec:1.5.1.34 | 6,7-dihydrobiopterin + proton + Nicotinamide adenine dinucleotide phosphate - reduced -> Nicotinamide adenine dinucleotide phosphate + 5,6,7,8-tetrahydrobiopterin | cytosol | - | ECPA42_RS21315 | -

Genes: ECPA42_RS21315, 1005510.3.3088_1.peg

Subsystem: Tetrahydrobiopterin metabolism